# Biosynthesis of nucleotide sugars - Janthinobacterium agaricidamnosum
KEGG pathway jag01250
Organism: Janthinobacterium agaricidamnosum (Prokaryotes > Bacteria > Betaproteobacteria > Janthinobacterium)
Projected from a reference pathway through KEGG orthologs, so not all of it need apply to this organism.
Class: Pathway map

[UDP-MurNAc biosynthesis, Fru-6P => UDP-MurNAc (module M00995, complete in this genome)]
(1) D-Fructose 6-phosphate => D-Glucosamine 6-phosphate. L-Glutamine + D-Fructose 6-phosphate <=> L-Glutamate + D-Glucosamine 6-phosphate (R00768, EC 2.6.1.16). Catalysed by glutamine---fructose-6-phosphate transaminase (isomerizing): GJA_4147, glmS (GJA_5293).
(2) D-Glucosamine 6-phosphate => alpha-D-Glucosamine 1-phosphate. alpha-D-Glucosamine 1-phosphate <=> D-Glucosamine 6-phosphate (R02060, EC 5.4.2.10). Catalysed by phosphoglucosamine mutase: glmM (GJA_3197).
(3) alpha-D-Glucosamine 1-phosphate => N-Acetyl-alpha-D-glucosamine 1-phosphate. Acetyl-CoA + alpha-D-Glucosamine 1-phosphate <=> CoA + N-Acetyl-alpha-D-glucosamine 1-phosphate (R05332, EC 2.3.1.157). Catalysed by bifunctional UDP-N-acetylglucosamine pyrophosphorylase / glucosamine-1-phosphate N-acetyltransferase: glmU (GJA_5290).
(4) N-Acetyl-alpha-D-glucosamine 1-phosphate => UDP-N-acetyl-alpha-D-glucosamine. UTP + N-Acetyl-alpha-D-glucosamine 1-phosphate <=> Diphosphate + UDP-N-acetyl-alpha-D-glucosamine (R00416, EC 2.7.7.23). Catalysed by bifunctional UDP-N-acetylglucosamine pyrophosphorylase / glucosamine-1-phosphate N-acetyltransferase: glmU.
(5) UDP-N-acetyl-alpha-D-glucosamine => UDP-N-acetyl-3-(1-carboxyvinyl)-D-glucosamine. Phosphoenolpyruvate + UDP-N-acetyl-alpha-D-glucosamine <=> UDP-N-acetyl-3-(1-carboxyvinyl)-D-glucosamine + Orthophosphate (R00660, EC 2.5.1.7). Catalysed by UDP-N-acetylglucosamine 1-carboxyvinyltransferase: murA (GJA_68).
(6) UDP-N-acetyl-3-(1-carboxyvinyl)-D-glucosamine => UDP-N-acetylmuramate. UDP-N-acetylmuramate + NAD+ <=> UDP-N-acetyl-3-(1-carboxyvinyl)-D-glucosamine + NADH + H+ (R03191, EC 1.3.1.98). Catalysed by UDP-N-acetylmuramate dehydrogenase: murB (GJA_3913). Alternatively: UDP-N-acetylmuramate + NADP+ <=> UDP-N-acetyl-3-(1-carboxyvinyl)-D-glucosamine + NADPH + H+ (R03192, EC 1.3.1.98). Catalysed by UDP-N-acetylmuramate dehydrogenase: murB.

[CMP-KDO biosynthesis, ribulose-5P => CMP-KDO (module M00063, complete in this genome)]
(1) D-Ribulose 5-phosphate => D-Arabinose 5-phosphate. D-Arabinose 5-phosphate <=> D-Ribulose 5-phosphate (R01530, EC 5.3.1.13). Catalysed by arabinose-5-phosphate isomerase: GJA_4870.
(2) D-Arabinose 5-phosphate => 3-Deoxy-D-manno-octulosonate 8-phosphate. 3-Deoxy-D-manno-octulosonate 8-phosphate + Orthophosphate <=> Phosphoenolpyruvate + D-Arabinose 5-phosphate + H2O (R03254, EC 2.5.1.55). Catalysed by 2-dehydro-3-deoxyphosphooctonate aldolase (KDO 8-P synthase): kdsA (GJA_1300).
(3) 3-Deoxy-D-manno-octulosonate 8-phosphate => 3-Deoxy-D-manno-octulosonate. 3-Deoxy-D-manno-octulosonate 8-phosphate + H2O <=> 3-Deoxy-D-manno-octulosonate + Orthophosphate (R03350, EC 3.1.3.45). Catalysed by 3-deoxy-D-manno-octulosonate 8-phosphate phosphatase (KDO 8-P phosphatase): GJA_4869.
(4) 3-Deoxy-D-manno-octulosonate => CMP-3-deoxy-D-manno-octulosonate. CTP + 3-Deoxy-D-manno-octulosonate <=> Diphosphate + CMP-3-deoxy-D-manno-octulosonate (R03351, EC 2.7.7.38). Catalysed by 3-deoxy-manno-octulosonate cytidylyltransferase (CMP-KDO synthetase): kdsB (GJA_4028).

[dTDP-L-Rha biosynthesis, Glc-1P => dTDP-L-Rha (module M00793, complete in this genome)]
(1) D-Glucose 1-phosphate => dTDP-glucose. dTTP + D-Glucose 1-phosphate <=> Diphosphate + dTDP-glucose (R02328, EC 2.7.7.24). Catalysed by glucose-1-phosphate thymidylyltransferase: rfbA (GJA_927).
(2) dTDP-glucose => dTDP-4-oxo-6-deoxy-D-glucose. dTDP-glucose <=> dTDP-4-oxo-6-deoxy-D-glucose + H2O (R06513, EC 4.2.1.46). Catalysed by dTDP-glucose 4,6-dehydratase: rfbB (GJA_926).
(3) dTDP-4-oxo-6-deoxy-D-glucose <=> dTDP-4-dehydro-beta-L-rhamnose (R06514, EC 5.1.3.13). Catalysed by dTDP-4-dehydrorhamnose 3,5-epimerase: rfbC (GJA_928).
(4) dTDP-4-dehydro-beta-L-rhamnose => dTDP-L-rhamnose. dTDP-L-rhamnose + NADP+ <=> dTDP-4-dehydro-beta-L-rhamnose + NADPH + H+ (R02777, EC 1.1.1.133). Catalysed by dTDP-4-dehydrorhamnose reductase: rfbD (GJA_929).

[UDP-GalNAcA biosynthesis, UDP-GlcNAc => UDP-GalNAcA (module M01036, complete in this genome)]
(1) UDP-N-acetyl-alpha-D-glucosamine => UDP-N-acetyl-2-amino-2-deoxy-D-glucuronate. UDP-N-acetyl-alpha-D-glucosamine + 2 NAD+ + H2O <=> UDP-N-acetyl-2-amino-2-deoxy-D-glucuronate + 2 NADH + 2 H+ (R00421, EC 1.1.1.136). Catalysed by UDP-N-acetyl-D-glucosamine/UDP-N-acetyl-D-galactosamine dehydrogenase: GJA_2627.
(2) UDP-N-acetyl-2-amino-2-deoxy-D-glucuronate <=> UDP-N-acetyl-D-galactosaminuronic acid (R08706, EC 5.1.3.45). Catalysed by UDP-N-acetylglucosamine/UDP-N-acetyl-alpha-D-glucosaminouronate 4-epimerase: wbgU (GJA_2626).
(3) From the substrate of step 1: UDP-N-acetyl-alpha-D-glucosamine <=> UDP-N-acetyl-D-galactosamine (R00418, EC 5.1.3.7). Catalysed by UDP-N-acetylglucosamine/UDP-N-acetyl-alpha-D-glucosaminouronate 4-epimerase: wbgU.
(4) UDP-N-acetyl-D-galactosamine => UDP-N-acetyl-D-galactosaminuronic acid. UDP-N-acetyl-D-galactosamine + 2 NAD+ + H2O <=> UDP-N-acetyl-D-galactosaminuronic acid + 2 NADH + 2 H+ (R06894, EC 1.1.1.-). Catalysed by UDP-N-acetyl-D-glucosamine/UDP-N-acetyl-D-galactosamine dehydrogenase: GJA_2627.

[UDP-MurNAc biosynthesis, anhMurNAc => UDP-MurNAc (module M00996, complete in this genome)]
(1) 1,6-Anhydro-N-acetyl-beta-muramate => N-Acetylmuramic acid 6-phosphate. ATP + 1,6-Anhydro-N-acetyl-beta-muramate + H2O <=> ADP + N-Acetylmuramic acid 6-phosphate (R12755, EC 2.7.1.170). Catalysed by anhydro-N-acetylmuramic acid kinase: anmK (GJA_4599).
(2) N-Acetylmuramic acid 6-phosphate => N-Acetylmuramate. N-Acetylmuramic acid 6-phosphate + H2O <=> N-Acetylmuramate + Orthophosphate (R11785, EC 3.1.3.105). Catalysed by N-acetyl-D-muramate 6-phosphate phosphatase: GJA_4098.
(3) N-Acetylmuramate => N-Acetylmuramic acid alpha-1-phosphate. N-Acetylmuramate + ATP <=> N-Acetylmuramic acid alpha-1-phosphate + ADP (R11024, EC 2.7.1.221). Catalysed by N-acetylmuramate 1-kinase: GJA_372.
(4) N-Acetylmuramic acid alpha-1-phosphate => UDP-N-acetylmuramate. N-Acetylmuramic acid alpha-1-phosphate + UTP <=> UDP-N-acetylmuramate + Diphosphate (R11025, EC 2.7.7.99). Catalysed by N-acetyl-alpha-D-muramate 1-phosphate uridylyltransferase: GJA_371.

[UDP-Glc biosynthesis, Glc => UDP-Glc (module M00549, complete in this genome)]
(1) alpha-D-Glucose => alpha-D-Glucose 6-phosphate. ATP + alpha-D-Glucose <=> ADP + alpha-D-Glucose 6-phosphate (R01786, EC 2.7.1.2). Catalysed by glucokinase: glk (GJA_2998), glk (GJA_4297).
(2) alpha-D-Glucose 6-phosphate => D-Glucose 1-phosphate. D-Glucose 1-phosphate <=> alpha-D-Glucose 6-phosphate (R00959, EC 5.4.2.2). Catalysed by phosphoglucomutase: pgm (GJA_1068); phosphomannomutase / phosphoglucomutase: GJA_788.
(3) D-Glucose 1-phosphate => UDP-glucose. UTP + D-Glucose 1-phosphate <=> Diphosphate + UDP-glucose (R00289, EC 2.7.7.9). Catalysed by UTP--glucose-1-phosphate uridylyltransferase: galU (GJA_2812); UTP---glucose-1-phosphate uridylyltransferase: GJA_3983.

[UDP-QuiNAc biosynthesis, UDP-GlcNAc => UDP-QuiNAc (module M01009, complete in this genome)]
(1) UDP-N-acetyl-alpha-D-glucosamine => UDP-2-acetamido-4-dehydro-2,6-dideoxyglucose. UDP-N-acetyl-alpha-D-glucosamine <=> UDP-2-acetamido-4-dehydro-2,6-dideoxyglucose + H2O (R10266, EC 4.2.1.135). Catalysed by UDP-N-acetylglucosamine 4,6-dehydratase: GJA_946.
(2) UDP-2-acetamido-4-dehydro-2,6-dideoxyglucose => UDP-2-acetamido-2,6-dideoxy-alpha-D-glucose. UDP-2-acetamido-4-dehydro-2,6-dideoxyglucose + NADPH + H+ <=> UDP-2-acetamido-2,6-dideoxy-alpha-D-glucose + NADP+ (R12556, EC 1.1.1.426). Catalysed by UDP-N-acetyl-alpha-D-quinovosamine dehydrogenase: GJA_944. Alternatively: UDP-2-acetamido-4-dehydro-2,6-dideoxyglucose + NADH + H+ <=> UDP-2-acetamido-2,6-dideoxy-alpha-D-glucose + NAD+ (R12760, EC 1.1.1.426). Catalysed by UDP-N-acetyl-alpha-D-quinovosamine dehydrogenase: GJA_944.

[GDP-Man biosynthesis, Fru-6P => GDP-Man (module M01000, complete in this genome)]
(1) D-Fructose 6-phosphate <=> D-Mannose 6-phosphate. D-Mannose 6-phosphate <=> D-Fructose 6-phosphate (R00772, EC 5.3.1.8). Catalysed by mannose-1-phosphate guanylyltransferase / mannose-6-phosphate isomerase: GJA_3982.
(2) D-Mannose 6-phosphate <=> D-Mannose 1-phosphate (R01818, EC 5.4.2.8). Catalysed by phosphomannomutase / phosphoglucomutase: GJA_788.
(3) D-Mannose 1-phosphate => GDP-mannose. GTP + D-Mannose 1-phosphate <=> Diphosphate + GDP-mannose (R00885, EC 2.7.7.13). Catalysed by mannose-1-phosphate guanylyltransferase / mannose-6-phosphate isomerase: GJA_3982.

[UDP-Gal biosynthesis, Gal => UDP-Gal (module M00554, complete in this genome)]
(1) alpha-D-Galactose => alpha-D-Galactose 1-phosphate. ATP + alpha-D-Galactose <=> ADP + alpha-D-Galactose 1-phosphate (R01092, EC 2.7.1.6). Catalysed by galactokinase: galK (GJA_4232).
(2) alpha-D-Galactose 1-phosphate => UDP-alpha-D-galactose. UDP-glucose + alpha-D-Galactose 1-phosphate <=> D-Glucose 1-phosphate + UDP-alpha-D-galactose (R00955, EC 2.7.7.12). Catalysed by UDPglucose--hexose-1-phosphate uridylyltransferase: galT (GJA_4234).

[ADP-LDmanHep biosynthesis, sedoheptulose-7P => ADP-LDmanHep (module M00064, partly present)]
(1) Sedoheptulose 7-phosphate <=> D-glycero-beta-D-manno-Heptose 7-phosphate (R05645, EC 5.3.1.28). Catalysed by D-sedoheptulose 7-phosphate isomerase: gmhA (GJA_5472).
(2) D-glycero-beta-D-manno-Heptose 7-phosphate => D-glycero-beta-D-manno-Heptose 1,7-bisphosphate. ATP + D-glycero-beta-D-manno-Heptose 7-phosphate <=> ADP + D-glycero-beta-D-manno-Heptose 1,7-bisphosphate (R05646, EC 2.7.1.167). Catalysed by D-glycero-beta-D-manno-heptose-7-phosphate kinase: rfaE (GJA_4082).
(3) D-glycero-beta-D-manno-Heptose 1,7-bisphosphate => D-glycero-beta-D-manno-Heptose 1-phosphate. D-glycero-beta-D-manno-Heptose 1,7-bisphosphate + H2O <=> D-glycero-beta-D-manno-Heptose 1-phosphate + Orthophosphate (R05647, EC 3.1.3.82). Catalysed by D-glycero-D-manno-heptose 1,7-bisphosphate phosphatase: GJA_793.
(4) D-glycero-beta-D-manno-Heptose 1-phosphate => ADP-D-glycero-beta-D-manno-heptose. ATP + D-glycero-beta-D-manno-Heptose 1-phosphate <=> Diphosphate + ADP-D-glycero-beta-D-manno-heptose (R05644, EC 2.7.7.70). Catalysed by D-glycero-beta-D-manno-heptose 1-phosphate adenylyltransferase: rfaE (GJA_4533).
(5) ADP-D-glycero-beta-D-manno-heptose => ADP-L-glycero-beta-D-manno-heptose. Reaction R05176. No gene is listed for this step.

[GDP-DDmanHep biosynthesis, sedoheptulose-7P => GDP-DDmanHep (module M01028, partly present)]
(1) Sedoheptulose 7-phosphate <=> D-glycero-alpha-D-manno-Heptose 7-phosphate (R09769, EC 5.3.1.28). Catalysed by D-sedoheptulose 7-phosphate isomerase: gmhA.
(2) D-glycero-alpha-D-manno-Heptose 7-phosphate => D-glycero-alpha-D-manno-Heptose 1,7-bisphosphate. Reaction R09770. No gene is listed for this step.
(3) D-glycero-alpha-D-manno-Heptose 1,7-bisphosphate => D-glycero-alpha-D-manno-Heptose 1-phosphate. D-glycero-alpha-D-manno-Heptose 1,7-bisphosphate + H2O <=> D-glycero-alpha-D-manno-Heptose 1-phosphate + Orthophosphate (R09771, EC 3.1.3.83). Catalysed by D-glycero-D-manno-heptose 1,7-bisphosphate phosphatase: GJA_793.
(4) D-glycero-alpha-D-manno-Heptose 1-phosphate => GDP-D-glycero-alpha-D-manno-heptose. Reaction R09772. No gene is listed for this step.

[Further reactions]
* UDP-N-acetyl-alpha-D-glucosamine => UDP-2-acetamido-2,6-dideoxy-beta-L-arabino-hexos-4-ulose. UDP-N-acetyl-alpha-D-glucosamine <=> UDP-2-acetamido-2,6-dideoxy-beta-L-arabino-hexos-4-ulose + H2O (R09697, EC 4.2.1.115). Catalysed by UDP-N-acetylglucosamine 4,6-dehydratase: GJA_930.
* CDP-4-dehydro-6-deoxy-D-glucose => CDP-4-dehydro-3,6-dideoxy-D-glucose. CDP-4-dehydro-3,6-dideoxy-D-glucose + NAD+ + H2O <=> CDP-4-dehydro-6-deoxy-D-glucose + NADH + H+ (R03391, EC 1.17.1.1). Catalysed by CDP-4-dehydro-6-deoxyglucose reductase, E3: ascD (GJA_4200).
* CDP-4-dehydro-6-deoxy-D-glucose => CDP-4-dehydro-3,6-dideoxy-D-glucose. CDP-4-dehydro-3,6-dideoxy-D-glucose + NADP+ + H2O <=> CDP-4-dehydro-6-deoxy-D-glucose + NADPH + H+ (R03392, EC 1.17.1.1). Catalysed by CDP-4-dehydro-6-deoxyglucose reductase, E3: ascD.
* dTDP-4-oxo-6-deoxy-D-glucose => dTDP-4-amino-4,6-dideoxy-D-glucose. dTDP-4-amino-4,6-dideoxy-D-glucose + 2-Oxoglutarate <=> dTDP-4-oxo-6-deoxy-D-glucose + L-Glutamate (R02773, EC 2.6.1.33). Catalysed by dTDP-4-amino-4,6-dideoxy-D-glucose transaminase: GJA_1947.
* UDP-glucose => UDP-glucuronate. UDP-glucose + H2O + 2 NAD+ <=> UDP-glucuronate + 2 NADH + 2 H+ (R00286, EC 1.1.1.22). Catalysed by UDPglucose 6-dehydrogenase: GJA_4083.
* UDP-N-acetyl-alpha-D-glucosamine <=> UDP-N-acetyl-D-mannosamine (R00420, EC 5.1.3.14). Catalysed by UDP-N-acetylglucosamine 2-epimerase (non-hydrolysing): GJA_2637.
* UDP-glucose <=> UDP-alpha-D-galactose (R00291, EC 5.1.3.2). Catalysed by UDP-glucose 4-epimerase: galE (GJA_3984).
* GDP-mannose => GDP-D-mannuronate. GDP-mannose + H2O + 2 NAD+ <=> GDP-D-mannuronate + 2 NADH + 2 H+ (R00880, EC 1.1.1.132). Catalysed by GDP-mannose 6-dehydrogenase: algD (GJA_3986).
* alpha-D-Glucose 6-phosphate <=> D-Fructose 6-phosphate (R13199, EC 5.3.1.9). Catalysed by glucose-6-phosphate isomerase: GPI (GJA_1288).
* N-Acetyl-D-glucosamine => N-Acetyl-alpha-D-glucosamine 1-phosphate. N-Acetyl-D-glucosamine + ATP <=> N-Acetyl-alpha-D-glucosamine 1-phosphate + ADP (R08968, EC 2.7.1.162, 2.7.1.-). Catalysed by N-acetylmuramate 1-kinase: GJA_372.
* D-Fructose => D-Fructose 6-phosphate. ATP + D-Fructose <=> ADP + D-Fructose 6-phosphate (R00760, EC 2.7.1.4). Catalysed by fructokinase: GJA_2999.

[Modules complete in this genome]
* CMP-KDO biosynthesis, ribulose-5P => CMP-KDO (M00063)
* UDP-Glc biosynthesis, Glc => UDP-Glc (M00549)
* UDP-Gal biosynthesis, Gal => UDP-Gal (M00554)
* dTDP-L-Rha biosynthesis, Glc-1P => dTDP-L-Rha (M00793)
* UDP-GlcNAc biosynthesis, prokaryotes, Fru-6P => UDP-GlcNAc (M00909)
* UDP-MurNAc biosynthesis, Fru-6P => UDP-MurNAc (M00995)
* UDP-GalNAcA biosynthesis, UDP-GlcNAc => UDP-GalNAcA (M01036)
* UDP-QuiNAc biosynthesis, UDP-GlcNAc => UDP-QuiNAc (M01009)
* UDP-MurNAc biosynthesis, anhMurNAc => UDP-MurNAc (M00996)
* GDP-Man biosynthesis, Fru-6P => GDP-Man (M01000)
